# Metabolic pathways - Fructilactobacillus sanfranciscensis (part 2 of 3)
KEGG pathway lsn01100
Organism: Fructilactobacillus sanfranciscensis (Prokaryotes > Bacteria > Bacilli > Fructilactobacillus)
The steps and any description are KEGG's general ones. This genome's genes are matched to them by orthology.

C5 isoprenoid biosynthesis, mevalonate pathway (module M00095, partly present):
5. (R)-5-Phosphomevalonate <=> (R)-5-Diphosphomevalonate. ATP + (R)-5-Phosphomevalonate <=> ADP + (R)-5-Diphosphomevalonate (R03245, EC 2.7.4.2). Catalysed by phosphomevalonate kinase: LSA_06970.
6. (R)-5-Diphosphomevalonate <=> Isopentenyl diphosphate. ATP + (R)-5-Diphosphomevalonate <=> ADP + Orthophosphate + Isopentenyl diphosphate + CO2 (R01121, EC 4.1.1.33). Catalysed by diphosphomevalonate decarboxylase: LSA_06980.
7. Isopentenyl diphosphate <=> Dimethylallyl diphosphate (R01123, EC 5.3.3.2). Catalysed by isopentenyl-diphosphate Delta-isomerase: fni (LSA_06960).

De novo pyrimidine biosynthesis, glutamine (+ PRPP) => UMP (module M00051, partly present):
1. L-Glutamine <=> Carbamoyl phosphate. 2 ATP + L-Glutamine + HCO3- + H2O <=> 2 ADP + Orthophosphate + L-Glutamate + Carbamoyl phosphate (R00575, EC 6.3.5.5). Catalysed by carbamoyl-phosphate synthase large subunit: LSA_07240; carbamoyl-phosphate synthase small subunit: carA (LSA_07230).
2. Carbamoyl phosphate <=> N-Carbamoyl-L-aspartate. Carbamoyl phosphate + L-Aspartate <=> Orthophosphate + N-Carbamoyl-L-aspartate (R01397, EC 2.1.3.2). Catalysed by aspartate carbamoyltransferase catalytic subunit: pyrB (LSA_05880).
3. N-Carbamoyl-L-aspartate <=> (S)-Dihydroorotate. Reaction R01993. No gene is listed for this step.
4. (S)-Dihydroorotate <=> Orotate. (S)-Dihydroorotate + Fumarate <=> Orotate + Succinate (R01867, EC 1.3.98.1). Catalysed by dihydroorotate dehydrogenase (fumarate): pyrDA (LSA_05870).
5. Orotate + 5-Phospho-alpha-D-ribose 1-diphosphate <=> Orotidine 5'-phosphate. Orotidine 5'-phosphate + Diphosphate <=> Orotate + 5-Phospho-alpha-D-ribose 1-diphosphate (R01870, EC 2.4.2.10). Catalysed by orotate phosphoribosyltransferase: pyrE (LSA_12200).
6. Orotidine 5'-phosphate <=> UMP. Orotidine 5'-phosphate <=> UMP + CO2 (R00965, EC 4.1.1.23). Catalysed by orotidine-5'-phosphate decarboxylase: pyrF (LSA_12210).

Guanine ribonucleotide biosynthesis, IMP => GDP,GTP (module M00050, partly present):
1. IMP <=> Xanthosine 5'-phosphate. IMP + NAD+ + H2O <=> Xanthosine 5'-phosphate + NADH + H+ (R01130, EC 1.1.1.205). Catalysed by IMP dehydrogenase: guaB (LSA_01820).
2. Xanthosine 5'-phosphate <=> GMP. ATP + Xanthosine 5'-phosphate + Ammonia <=> AMP + Diphosphate + GMP (R01230, EC 6.3.5.2). Catalysed by GMP synthase (glutamine-hydrolysing): guaA (LSA_01810). Alternatively: ATP + Xanthosine 5'-phosphate + L-Glutamine + H2O <=> AMP + Diphosphate + GMP + L-Glutamate (R01231, EC 6.3.5.2). Catalysed by GMP synthase (glutamine-hydrolysing): guaA.
3. GMP <=> GDP. ATP + GMP <=> ADP + GDP (R00332, EC 2.7.4.8). Catalysed by guanylate kinase: LSA_03170, gmk (LSA_06630).
4. GDP <=> GTP. Reaction R00330. No gene is listed for this step.

Deoxyribonucleotide biosynthesis, ADP/GDP/CDP/UDP => dATP/dGTP/dCTP/dUTP (module M00053, partly present):
1. ADP <=> dADP. dADP + Thioredoxin disulfide + H2O <=> Thioredoxin + ADP (R02017, EC 1.17.4.1). Catalysed by ribonucleoside-diphosphate reductase alpha chain: nrdE (LSA_04690); ribonucleoside-diphosphate reductase beta chain: nrdF (LSA_04680).
2. dADP <=> dATP. Reaction R01137. No gene is listed for this step.
3. New starting compound: GDP <=> dGDP. dGDP + Thioredoxin disulfide + H2O <=> GDP + Thioredoxin (R02019, EC 1.17.4.1). Catalysed by ribonucleoside-diphosphate reductase alpha chain: nrdE; ribonucleoside-diphosphate reductase beta chain: nrdF.
4. dGDP <=> dGTP. Reaction R01857. No gene is listed for this step.
5. New starting compound: CDP <=> dCDP. dCDP + Thioredoxin disulfide + H2O <=> Thioredoxin + CDP (R02024, EC 1.17.4.1). Catalysed by ribonucleoside-diphosphate reductase alpha chain: nrdE; ribonucleoside-diphosphate reductase beta chain: nrdF.
6. dCDP <=> dCTP. Reaction R02326. No gene is listed for this step.
7. New starting compound: UDP <=> dUDP. dUDP + Thioredoxin disulfide + H2O <=> Thioredoxin + UDP (R02018, EC 1.17.4.1). Catalysed by ribonucleoside-diphosphate reductase alpha chain: nrdE; ribonucleoside-diphosphate reductase beta chain: nrdF.
8. dUDP <=> dUTP. Reaction R02331. No gene is listed for this step.

Pyrimidine deoxyribonucleotide biosynthesis, UDP => dTTP (module M00938, partly present):
1. UDP <=> dUDP. Reaction R02018 (nrdE, nrdF), as in step 7 of module M00053.
2. dUDP <=> dUTP. Reaction R02331. No gene is listed for this step.
3. dUTP <=> dUMP. dUTP + H2O <=> dUMP + Diphosphate (R02100, EC 3.6.1.23). Catalysed by dUTP diphosphatase: dut (LSA_04480).
4. dUMP <=> dTMP. dUMP + 5,10-Methylenetetrahydrofolate <=> Dihydrofolate + dTMP (R02101, EC 2.1.1.45). Catalysed by thymidylate synthase: thyA (LSA_07500).
5. dTMP <=> dTDP. ATP + dTMP <=> ADP + dTDP (R02094, EC 2.7.4.9). Catalysed by dTMP kinase: tmk (LSA_04810).
6. dTDP <=> dTTP. Reaction R02093. No gene is listed for this step.

Adenine ribonucleotide biosynthesis, IMP => ADP,ATP (module M00049, partly present):
1. IMP <=> N6-(1,2-Dicarboxyethyl)-AMP. GTP + IMP + L-Aspartate <=> GDP + Orthophosphate + N6-(1,2-Dicarboxyethyl)-AMP (R01135, EC 6.3.4.4). Catalysed by adenylosuccinate synthase: purA (LSA_12050).
2. N6-(1,2-Dicarboxyethyl)-AMP <=> AMP. N6-(1,2-Dicarboxyethyl)-AMP <=> Fumarate + AMP (R01083, EC 4.3.2.2). Catalysed by adenylosuccinate lyase: purB (LSA_05720).
3. AMP <=> ADP. ATP + AMP <=> 2 ADP (R00127, EC 2.7.4.3). Catalysed by adenylate kinase: adk (LSA_11120).
4. ADP <=> ATP. Reaction R00331. No gene is listed for this step.

Pyrimidine ribonucleotide biosynthesis, UMP => UDP/UTP,CDP/CTP (module M00052, partly present):
1. UMP <=> UDP. ATP + UMP <=> ADP + UDP (R00158, EC 2.7.4.22). Catalysed by uridylate kinase: pyrH (LSA_08300).
2. UDP <=> UTP. Reaction R00156. No gene is listed for this step.
3. UTP <=> CTP. ATP + UTP + Ammonia <=> ADP + Orthophosphate + CTP (R00571, EC 6.3.4.2). Catalysed by CTP synthase: pyrG (LSA_04100). Alternatively: ATP + UTP + L-Glutamine + H2O <=> ADP + Orthophosphate + CTP + L-Glutamate (R00573, EC 6.3.4.2). Catalysed by CTP synthase: pyrG.
4. CTP <=> CDP. Reaction R00570. No gene is listed for this step.

Ornithine-ammonia cycle (module M00978, partly present):
1. Ammonia <=> L-Glutamine. ATP + L-Glutamate + Ammonia <=> ADP + Orthophosphate + L-Glutamine (R00253, EC 6.3.1.2). Catalysed by glutamine synthetase: glnA (LSA_04360).
2. L-Glutamine <=> Carbamoyl phosphate. Reaction R00575 (LSA_07240, carA), as in step 1 of module M00051.
3. Carbamoyl phosphate <=> L-Citrulline. Reaction R01398. No gene is listed for this step.
4. L-Citrulline <=> N-(L-Arginino)succinate. ATP + L-Citrulline + L-Aspartate <=> AMP + Diphosphate + N-(L-Arginino)succinate (R01954, EC 6.3.4.5). Catalysed by argininosuccinate synthase: argG (LSA_10470).
5. N-(L-Arginino)succinate <=> L-Arginine. Reaction R01086. No gene is listed for this step.
6. L-Arginine <=> CO2 + Ammonia. Reaction R13308. No gene is listed for this step.

Methionine degradation (module M00035, partly present):
1. L-Methionine <=> S-Adenosyl-L-methionine. Orthophosphate + Diphosphate + S-Adenosyl-L-methionine <=> ATP + L-Methionine + H2O (R00177, EC 2.5.1.6). Catalysed by S-adenosylmethionine synthetase: metK (LSA_08520).
2. S-Adenosyl-L-methionine <=> S-Adenosyl-L-homocysteine. S-Adenosyl-L-methionine + DNA cytosine <=> S-Adenosyl-L-homocysteine + 5-Methylcytosine in DNA (R04858, EC 2.1.1.37). Catalysed by DNA (cytosine-5)-methyltransferase 1: LSA_1p00140.
3. S-Adenosyl-L-homocysteine <=> L-Homocysteine. Reaction R00192. No gene is listed for this step.
4. L-Serine + L-Homocysteine <=> L-Cystathionine. Reaction R01290. No gene is listed for this step.

Further reactions:
  3-Oxohexanoyl-CoA <=> Butanoyl-CoA + Acetyl-CoA. Acetyl-CoA + Butanoyl-CoA <=> CoA + 3-Oxohexanoyl-CoA (R01177, EC 2.3.1.9). Catalysed by acetyl-CoA C-acetyltransferase: atoB.
  Fumarate <=> (S)-Malate. (S)-Malate <=> Fumarate + H2O (R01082, EC 4.2.1.2). Catalysed by fumarate hydratase, class II: fumC (LSA_12040).
  Acetaldehyde <=> Acetyl-CoA. Acetaldehyde + CoA + NAD+ <=> Acetyl-CoA + NADH + H+ (R00228, EC 1.2.1.10). Catalysed by acetaldehyde dehydrogenase / alcohol dehydrogenase: adh2 (LSA_02080).
  Dihydropteroate <=> Dihydrofolate. ATP + Dihydropteroate + L-Glutamate <=> ADP + Orthophosphate + Dihydrofolate (R02237, EC 6.3.2.12, 6.3.2.17). Catalysed by dihydrofolate synthase / folylpolyglutamate synthase: LSA_09220.
  Dihydrofolate <=> Tetrahydrofolate. Tetrahydrofolate + NAD+ <=> Dihydrofolate + NADH + H+ (R00936, EC 1.5.1.3). Catalysed by dihydrofolate reductase: dfrA (LSA_07490).
  Dihydrofolate <=> Tetrahydrofolate. Tetrahydrofolate + NADP+ <=> Dihydrofolate + NADPH + H+ (R00939, EC 1.5.1.3). Catalysed by dihydrofolate reductase: dfrA.
  5'-Methylthioadenosine <=> 5-Methylthio-D-ribose. 5'-Methylthioadenosine + H2O <=> Adenine + 5-Methylthio-D-ribose (R01401, EC 3.2.2.9). Catalysed by adenosylhomocysteine nucleosidase: mtnN (LSA_10000).
  Aminoimidazole ribotide <=> 5-Carboxyamino-1-(5-phospho-D-ribosyl)imidazole. ATP + Aminoimidazole ribotide + HCO3- <=> ADP + Orthophosphate + 5-Carboxyamino-1-(5-phospho-D-ribosyl)imidazole (R07404, EC 6.3.4.18). Catalysed by 5-(carboxyamino)imidazole ribonucleotide synthase: LSA_10930.
  1-(5'-Phosphoribosyl)-5-amino-4-(N-succinocarboxamide)-imidazole <=> 1-(5'-Phosphoribosyl)-5-amino-4-imidazolecarboxamide. 1-(5'-Phosphoribosyl)-5-amino-4-(N-succinocarboxamide)-imidazole <=> Fumarate + 1-(5'-Phosphoribosyl)-5-amino-4-imidazolecarboxamide (R04559, EC 4.3.2.2). Catalysed by adenylosuccinate lyase: purB.
  2-Succinylbenzoate <=> 2-Succinylbenzoyl-CoA. ATP + 2-Succinylbenzoate + CoA <=> AMP + Diphosphate + 2-Succinylbenzoyl-CoA (R04030, EC 6.2.1.26). Catalysed by o-succinylbenzoate---CoA ligase: menE (LSA_12940).
  2-Succinylbenzoyl-CoA <=> 1,4-Dihydroxy-2-naphthoyl-CoA. 2-Succinylbenzoyl-CoA <=> 1,4-Dihydroxy-2-naphthoyl-CoA + H2O (R07263, EC 4.1.3.36). Catalysed by naphthoate synthase: menB (LSA_12930).
  1,4-Dihydroxy-2-naphthoyl-CoA <=> 1,4-Dihydroxy-2-naphthoate. 1,4-Dihydroxy-2-naphthoyl-CoA + H2O <=> 1,4-Dihydroxy-2-naphthoate + CoA (R07262, EC 3.1.2.28). Catalysed by 1,4-dihydroxy-2-naphthoyl-CoA hydrolase: LSA_12920.
  L-2-Aminoadipate <=> 2-Oxoadipate. L-2-Aminoadipate + 2-Oxoglutarate <=> 2-Oxoadipate + L-Glutamate (R01939, EC 2.6.1.39). Catalysed by 2-aminoadipate transaminase: LSA_02330.
  D-Glycerate <=> 2-Phospho-D-glycerate. D-Glycerate + ATP <=> 2-Phospho-D-glycerate + ADP (R08572, EC 2.7.1.165). Catalysed by glycerate 2-kinase: garK (LSA_12900).
  L-Glutamate <=> L-Glutamyl-tRNA(Glu). tRNA(Glu) + L-Glutamate + ATP <=> L-Glutamyl-tRNA(Glu) + Diphosphate + AMP (R05578, EC 6.1.1.24). Catalysed by nondiscriminating glutamyl-tRNA synthetase: gltX2 (LSA_04500).
  Glyoxylate + L-Glutamate <=> 2-Oxoglutarate + Glycine. Glycine + 2-Oxoglutarate <=> Glyoxylate + L-Glutamate (R00372, EC 2.6.1.-). Catalysed by 2-aminoadipate transaminase: LSA_02330.
  Glyoxylate <=> Glycine. L-Alanine + Glyoxylate <=> Pyruvate + Glycine (R00369, EC 2.6.1.-). Catalysed by 2-aminoadipate transaminase: LSA_02330.
  Riboflavin <=> FMN. ATP + Riboflavin <=> ADP + FMN (R00549, EC 2.7.1.26). Catalysed by riboflavin kinase / FMN adenylyltransferase: LSA_08150.
  FMN <=> FAD. ATP + FMN <=> Diphosphate + FAD (R00161, EC 2.7.7.2). Catalysed by riboflavin kinase / FMN adenylyltransferase: LSA_08150.
  Adenylyl-[sulfur-carrier protein] <=> Thiocarboxy-[sulfur-carrier protein]. [Enzyme]-S-sulfanylcysteine + Adenylyl-[sulfur-carrier protein] + Reduced acceptor <=> AMP + Thiocarboxy-[sulfur-carrier protein] + [Enzyme]-cysteine + Acceptor (R07461, EC 2.8.1.4). Catalysed by tRNA uracil 4-sulfurtransferase: thiI (LSA_09240).
  4-Amino-2-methyl-5-(phosphooxymethyl)pyrimidine <=> 4-Amino-5-hydroxymethyl-2-methylpyrimidine diphosphate. ATP + 4-Amino-2-methyl-5-(phosphooxymethyl)pyrimidine <=> ADP + 4-Amino-5-hydroxymethyl-2-methylpyrimidine diphosphate (R04509, EC 2.7.4.7). Catalysed by hydroxymethylpyrimidine/phosphomethylpyrimidine kinase: thiD (LSA_11830).
  1,4-Dihydroxy-2-naphthoate + all-trans-Polyprenyl diphosphate <=> Demethylmenaquinol. all-trans-Polyprenyl diphosphate + 1,4-Dihydroxy-2-naphthoate <=> Demethylmenaquinol + Diphosphate + CO2 (R10757, EC 2.5.1.74). Catalysed by 1,4-dihydroxy-2-naphthoate polyprenyltransferase: LSA_07110.
  N-Succinyl-LL-2,6-diaminoheptanedioate <=> LL-2,6-Diaminoheptanedioate. N-Succinyl-LL-2,6-diaminoheptanedioate + H2O <=> Succinate + LL-2,6-Diaminoheptanedioate (R02734, EC 3.5.1.18). Catalysed by succinyl-diaminopimelate desuccinylase: LSA_08440, LSA_10700.
  Nicotinate D-ribonucleotide <=> Deamino-NAD+. ATP + Nicotinate D-ribonucleotide <=> Diphosphate + Deamino-NAD+ (R03005, EC 2.7.7.18). Catalysed by nicotinate-nucleotide adenylyltransferase: nadD (LSA_06250).
  Deamino-NAD+ <=> NAD+. ATP + Deamino-NAD+ + Ammonia <=> AMP + Diphosphate + NAD+ (R00189, EC 6.3.1.5). Catalysed by NAD+ synthase: nadE (LSA_04400).
  D-Fructose 6-phosphate <=> D-Mannose 6-phosphate. D-Mannose 6-phosphate <=> D-Fructose 6-phosphate (R00772, EC 5.3.1.8). Catalysed by mannose-6-phosphate isomerase: LSA_13050.
  Anthraniloyl-CoA <=> 2-Methylquinolin-4-ol. Anthraniloyl-CoA + 2 Malonyl-CoA <=> 2-Methylquinolin-4-ol + 3 CO2 + 3 CoA (R12049, EC 2.3.1.-). Catalysed by acyl carrier protein: acpP (LSA_11990), acpP (LSA_12070).
  5,10-Methylenetetrahydrofolate <=> 5-Methyltetrahydrofolate. 5-Methyltetrahydrofolate + NAD+ <=> 5,10-Methylenetetrahydrofolate + NADH + H+ (R07168, EC 1.5.1.54). Catalysed by methylenetetrahydrofolate reductase (NADH): LSA_01900.
  Adenosine <=> Inosine. Adenosine + H2O <=> Inosine + Ammonia (R01560, EC 3.5.4.4). Catalysed by adenosine deaminase: add (LSA_03140).
  Thiamin monophosphate <=> Thiamine. Thiamin monophosphate + H2O <=> Thiamine + Orthophosphate (R02135, EC 3.1.3.100). Catalysed by ribosome biogenesis GTPase / thiamine phosphate phosphatase: rsgA1 (LSA_06690).
  Thiamine <=> Thiamin diphosphate. ATP + Thiamine <=> AMP + Thiamin diphosphate (R00619, EC 2.7.6.2). Catalysed by thiamine pyrophosphokinase: LSA_06710.
  S-Adenosyl-L-homocysteine <=> S-Ribosyl-L-homocysteine. S-Adenosyl-L-homocysteine + H2O <=> S-Ribosyl-L-homocysteine + Adenine (R00194, EC 3.2.2.9). Catalysed by adenosylhomocysteine nucleosidase: mtnN.
  D-Ribulose 5-phosphate + Formaldehyde <=> D-arabino-Hex-3-ulose 6-phosphate (R05338, EC 4.1.2.43). Catalysed by 3-hexulose-6-phosphate synthase: LSA_03490.
  (S)-1-Pyrroline-5-carboxylate <=> L-Proline. L-Proline + NADP+ <=> (S)-1-Pyrroline-5-carboxylate + NADPH + H+ (R01251, EC 1.5.1.2). Catalysed by pyrroline-5-carboxylate reductase: LSA_00680.
  D-Galactose <=> alpha-D-Galactose (R10619, EC 5.1.3.3). Catalysed by aldose 1-epimerase: LSA_01520.
  1-Acyl-sn-glycerol 3-phosphate <=> Phosphatidate. Phosphatidate + CoA <=> 1-Acyl-sn-glycerol 3-phosphate + Acyl-CoA (R02241, EC 2.3.1.51). Catalysed by 1-acyl-sn-glycerol-3-phosphate acyltransferase: LSA_08350.
  (S)-1-Pyrroline-5-carboxylate <=> L-Proline. L-Proline + NAD+ <=> (S)-1-Pyrroline-5-carboxylate + NADH + H+ (R01248, EC 1.5.1.2). Catalysed by pyrroline-5-carboxylate reductase: LSA_00680.
  4-Amino-5-hydroxymethyl-2-methylpyrimidine <=> 4-Amino-2-methyl-5-(phosphooxymethyl)pyrimidine. ATP + 4-Amino-5-hydroxymethyl-2-methylpyrimidine <=> ADP + 4-Amino-2-methyl-5-(phosphooxymethyl)pyrimidine (R03471, EC 2.7.1.49). Catalysed by hydroxymethylpyrimidine/phosphomethylpyrimidine kinase: thiD.
  Chorismate <=> Prephenate (R01715, EC 5.4.99.5). Catalysed by chorismate mutase: LSA_05560, LSA_10690.
  Phosphatidate <=> CDP-diacylglycerol. CTP + Phosphatidate <=> Diphosphate + CDP-diacylglycerol (R01799, EC 2.7.7.41). Catalysed by phosphatidate cytidylyltransferase: cdsA (LSA_08260).
  D-Glucose 1-phosphate <=> D-Glucose 6-phosphate (R08639, EC 5.4.2.2). Catalysed by phosphoglucomutase: pgcA.
  D-Ribose 5-phosphate <=> 5-Phospho-alpha-D-ribose 1-diphosphate. ATP + D-Ribose 5-phosphate <=> AMP + 5-Phospho-alpha-D-ribose 1-diphosphate (R01049, EC 2.7.6.1). Catalysed by ribose-phosphate pyrophosphokinase: prs1 (LSA_04050), prs1 (LSA_09930).
  Malonyl-[acyl-carrier protein] + Hexadecanoyl-[acp] <=> 3-Oxostearoyl-[acp]. Hexadecanoyl-[acp] + Malonyl-[acyl-carrier protein] <=> 3-Oxostearoyl-[acp] + Acyl-carrier protein + CO2 (R07762, EC 2.3.1.179). Catalysed by 3-oxoacyl-[acyl-carrier-protein] synthase II: fabF.
  3-Oxostearoyl-[acp] <=> (3R)-3-Hydroxyoctadecanoyl-[acyl-carrier protein]. 3-Oxostearoyl-[acp] + NADPH + H+ <=> (3R)-3-Hydroxyoctadecanoyl-[acyl-carrier protein] + NADP+ (R07763, EC 1.1.1.100). Catalysed by 3-oxoacyl-[acyl-carrier protein] reductase: clkR27.
  (3R)-3-Hydroxyoctadecanoyl-[acyl-carrier protein] <=> (2E)-Octadecenoyl-[acp]. (3R)-3-Hydroxyoctadecanoyl-[acyl-carrier protein] <=> (2E)-Octadecenoyl-[acp] + H2O (R07764, EC 2.3.1.-, 4.2.1.-). Catalysed by 3-hydroxyacyl-[acyl-carrier-protein] dehydratase: fabZ.
  (2E)-Octadecenoyl-[acp] <=> Octadecanoyl-[acyl-carrier protein]. (2E)-Octadecenoyl-[acp] + NADH + H+ <=> Octadecanoyl-[acyl-carrier protein] + NAD+ (R07765, EC 1.3.1.9). Catalysed by enoyl-[acyl-carrier protein] reductase I: fabI.
  Retinol <=> Retinal. Retinol + NAD+ <=> Retinal + NADH + H+ (R02124, EC 1.1.1.1). Catalysed by alcohol dehydrogenase, propanol-preferring: adhA (LSA_12190).
  CoA <=> Acyl-carrier protein. CoA + Apo-[acyl-carrier protein] <=> Adenosine 3',5'-bisphosphate + Acyl-carrier protein (R01625, EC 2.7.8.-). Catalysed by 4'-phosphopantetheinyl transferase: LSA_12060.
  Propanoyl-CoA <=> Propanoyl phosphate. Propanoyl-CoA + Orthophosphate <=> Propanoyl phosphate + CoA (R00921, EC 2.3.1.8). Catalysed by phosphate acetyltransferase: pta.
  L-Glutamate <=> L-Glutamine. L-Glutamine + H2O <=> L-Glutamate + Ammonia (R00256, EC 6.3.5.5). Catalysed by carbamoyl-phosphate synthase large subunit: LSA_07240; carbamoyl-phosphate synthase small subunit: carA.
  L-Glutamate <=> D-Glutamate (R00260, EC 5.1.1.3). Catalysed by glutamate racemase: murI (LSA_08930).
  Pyruvate <=> (S)-Lactate. (S)-Lactate + NAD+ <=> Pyruvate + NADH + H+ (R00703, EC 1.1.1.27). Catalysed by L-lactate dehydrogenase: LSA_04670, ldh (LSA_11450), ldh (LSA_13040).
  Pyruvate <=> (R)-Lactate. (R)-Lactate + NAD+ <=> Pyruvate + NADH + H+ (R00704, EC 1.1.1.28). Catalysed by D-lactate dehydrogenase (quinone): dld (LSA_10990); D-lactate dehydrogenase: ldhD (LSA_00860).
  D-Alanine <=> D-Alanyl-D-alanine. ATP + 2 D-Alanine <=> ADP + Orthophosphate + D-Alanyl-D-alanine (R01150, EC 6.3.2.4). Catalysed by D-alanine-D-alanine ligase: ddl (LSA_09330).
  L-Cysteine + [Enzyme]-cysteine <=> [Enzyme]-S-sulfanylcysteine. [Enzyme]-cysteine + L-Cysteine <=> [Enzyme]-S-sulfanylcysteine + L-Alanine (R07460, EC 2.8.1.7). Catalysed by cysteine desulfurase: LSA_09250, iscS (LSA_09990).
  Pyruvate <=> (R)-Lactate. (R)-Lactate + Quinone <=> Pyruvate + Hydroquinone (R11591, EC 1.1.5.12). Catalysed by D-lactate dehydrogenase (quinone): dld.
  Phosphoenolpyruvate <=> Pyruvate. Nucleoside triphosphate + Pyruvate <=> NDP + Phosphoenolpyruvate (R02320, EC 2.7.1.40). Catalysed by pyruvate kinase: pyk.
  (S)-Malate <=> (S)-Lactate. (S)-Malate <=> (S)-Lactate + CO2 (R11074, EC 4.1.1.101). Catalysed by malolactic enzyme: mleA (LSA_02100).
  GTP <=> Guanosine 3'-diphosphate 5'-triphosphate. ATP + GTP <=> AMP + Guanosine 3'-diphosphate 5'-triphosphate (R00429, EC 2.7.6.5). Catalysed by GTP diphosphokinase / guanosine-3',5'-bis(diphosphate) 3'-diphosphatase: relA (LSA_07910); GTP pyrophosphokinase: LSA_10260.
  Guanosine 3'-diphosphate 5'-triphosphate <=> Guanosine 3',5'-bis(diphosphate). Guanosine 3'-diphosphate 5'-triphosphate + H2O <=> Guanosine 3',5'-bis(diphosphate) + Orthophosphate (R03409, EC 3.6.1.11, 3.6.1.40). Catalysed by exopolyphosphatase / guanosine-5'-triphosphate,3'-diphosphate pyrophosphatase: LSA_03910.
  Guanosine 3',5'-bis(diphosphate) <=> GDP. Guanosine 3',5'-bis(diphosphate) + H2O <=> GDP + Diphosphate (R00336, EC 3.1.7.2). Catalysed by GTP diphosphokinase / guanosine-3',5'-bis(diphosphate) 3'-diphosphatase: relA.
  GDP <=> GTP. GTP + Pyruvate <=> GDP + Phosphoenolpyruvate (R00430, EC 2.7.1.40). Catalysed by pyruvate kinase: pyk.
  Guanine <=> GMP. GMP + Diphosphate <=> Guanine + 5-Phospho-alpha-D-ribose 1-diphosphate (R01229, EC 2.4.2.22, 2.4.2.8). Catalysed by hypoxanthine phosphoribosyltransferase: LSA_04300; xanthine phosphoribosyltransferase: xpt (LSA_11390).
  Xanthine <=> Xanthosine 5'-phosphate. Xanthosine 5'-phosphate + Diphosphate <=> Xanthine + 5-Phospho-alpha-D-ribose 1-diphosphate (R02142, EC 2.4.2.22, 2.4.2.8). Catalysed by hypoxanthine phosphoribosyltransferase: LSA_04300; xanthine phosphoribosyltransferase: xpt.
  dGTP <=> dGMP. dGTP + H2O <=> dGMP + Diphosphate (R01855, EC 3.6.1.-). Catalysed by XTP/dITP diphosphohydrolase: LSA_08920.
  Dihydrofolate <=> Folate. Dihydrofolate + NAD+ <=> Folate + NADH + H+ (R02235, EC 1.5.1.3). Catalysed by dihydrofolate reductase: dfrA.
  Folate <=> Tetrahydrofolate. Tetrahydrofolate + 2 NAD+ <=> Folate + 2 NADH + 2 H+ (R00937, EC 1.5.1.3). Catalysed by dihydrofolate reductase: dfrA.
  Folinic acid <=> 5,10-Methenyltetrahydrofolate. ATP + Folinic acid + H+ <=> ADP + Orthophosphate + 5,10-Methenyltetrahydrofolate (R02301, EC 6.3.3.2). Catalysed by 5-formyltetrahydrofolate cyclo-ligase: yqgN (LSA_06430).
  Tetrahydrofolate <=> 10-Formyltetrahydrofolate. L-Methionyl-tRNA + 10-Formyltetrahydrofolate <=> Tetrahydrofolate + N-Formylmethionyl-tRNA (R03940, EC 2.1.2.9). Catalysed by methionyl-tRNA formyltransferase: fmt (LSA_06670).
  Folate <=> Tetrahydrofolate. Tetrahydrofolate + 2 NADP+ <=> Folate + 2 NADPH + 2 H+ (R00940, EC 1.5.1.3). Catalysed by dihydrofolate reductase: dfrA.
  Dihydrofolate <=> Folate. Dihydrofolate + NADP+ <=> Folate + NADPH + H+ (R02236, EC 1.5.1.3). Catalysed by dihydrofolate reductase: dfrA.
  AMP <=> Adenine. AMP + Diphosphate <=> Adenine + 5-Phospho-alpha-D-ribose 1-diphosphate (R00190, EC 2.4.2.7). Catalysed by adenine phosphoribosyltransferase: apt (LSA_09550).
  dATP <=> dADP. dATP + Pyruvate <=> dADP + Phosphoenolpyruvate (R01138, EC 2.7.1.40). Catalysed by pyruvate kinase: pyk.
  dADP <=> dAMP. ATP + dAMP <=> ADP + dADP (R01547, EC 2.7.4.3). Catalysed by adenylate kinase: adk.
  Deoxyadenosine <=> Deoxyinosine. Deoxyadenosine + H2O <=> Deoxyinosine + Ammonia (R02556, EC 3.5.4.4). Catalysed by adenosine deaminase: add.
  1-(5'-Phosphoribosyl)-5-amino-4-imidazolecarboxamide <=> 5-Amino-4-imidazolecarboxyamide. 1-(5'-Phosphoribosyl)-5-amino-4-imidazolecarboxamide + Diphosphate <=> 5-Amino-4-imidazolecarboxyamide + 5-Phospho-alpha-D-ribose 1-diphosphate (R04378, EC 2.4.2.7). Catalysed by adenine phosphoribosyltransferase: apt.
  Hypoxanthine <=> Adenine. Adenine + H2O <=> Hypoxanthine + Ammonia (R01244, EC 3.5.4.2). Catalysed by adenine deaminase: ade1 (LSA_1p00080); adenine deaminase: LSA_1p00060.
  IMP <=> Hypoxanthine. IMP + Diphosphate <=> Hypoxanthine + 5-Phospho-alpha-D-ribose 1-diphosphate (R01132, EC 2.4.2.8). Catalysed by hypoxanthine phosphoribosyltransferase: LSA_04300.
  IMP <=> GMP. IMP + Ammonia + NADP+ <=> GMP + NADPH + H+ (R01134, EC 1.7.1.7). Catalysed by GMP reductase: guaC (LSA_12870).
  Dimethylallyl diphosphate <=> tRNA containing 6-isopentenyladenosine. Dimethylallyl diphosphate + tRNA adenine <=> Diphosphate + tRNA containing 6-isopentenyladenosine (R01122, EC 2.5.1.75). Catalysed by tRNA dimethylallyltransferase: miaA (LSA_06490).
  D-Fructose <=> D-Fructose 6-phosphate. ATP + D-Fructose <=> ADP + D-Fructose 6-phosphate (R00760, EC 2.7.1.4). Catalysed by fructokinase: scrK (LSA_05780).
  alpha-D-Glucose <=> beta-D-Glucose (R01602, EC 5.1.3.3). Catalysed by aldose 1-epimerase: LSA_01520.
  beta-D-Glucose <=> beta-D-Glucose 6-phosphate. ATP + beta-D-Glucose <=> ADP + beta-D-Glucose 6-phosphate (R01600, EC 2.7.1.2). Catalysed by glucokinase: glcK.
  alpha-D-Glucose <=> Dextrin. Dextrin + H2O <=> D-Glucose + Dextrin (R01791, EC 3.2.1.10). Catalysed by oligo-1,6-glucosidase: malL (LSA_01770).
  Uracil <=> Cytosine. Cytosine + H2O <=> Uracil + Ammonia (R00974, EC 3.5.4.1). Catalysed by cytosine/creatinine deaminase: codA (LSA_2p00480).
  CMP <=> Cytidine. ATP + Cytidine <=> ADP + CMP (R00513, EC 2.7.1.48). Catalysed by uridine kinase: udk (LSA_06390).
  CMP <=> Cytidine. UTP + Cytidine <=> UDP + CMP (R00516). Catalysed by uridine kinase: udk.
  CMP <=> Cytidine. GTP + Cytidine <=> GDP + CMP (R00517, EC 2.7.1.48). Catalysed by uridine kinase: udk.
  CMP <=> Cytidine. dATP + Cytidine <=> dADP + CMP (R01548). Catalysed by uridine kinase: udk.
  CMP <=> Cytidine. dGTP + Cytidine <=> dGDP + CMP (R02091). Catalysed by uridine kinase: udk.
  CMP <=> Cytidine. dCTP + Cytidine <=> dCDP + CMP (R02371). Catalysed by uridine kinase: udk.
  CMP <=> Cytidine. dUTP + Cytidine <=> dUDP + CMP (R02372). Catalysed by uridine kinase: udk.
  CDP <=> CMP. ATP + CMP <=> ADP + CDP (R00512, EC 2.7.4.25). Catalysed by CMP/dCMP kinase: cmk (LSA_07570).
  dUDP <=> dUMP. ATP + dUMP <=> ADP + dUDP (R02098, EC 2.7.4.9). Catalysed by dTMP kinase: tmk.
  dUMP <=> dCMP. dCMP + H2O <=> dUMP + Ammonia (R01663, EC 3.5.4.12). Catalysed by dCMP deaminase: comEB (LSA_09730).
  L-Serine <=> 5,10-Methylenetetrahydromethanopterin. L-Serine + 5,6,7,8-Tetrahydromethanopterin <=> 5,10-Methylenetetrahydromethanopterin + Glycine + H2O (R09099, EC 2.1.2.1). Catalysed by glycine hydroxymethyltransferase: glyA.
  Hydroxyproline <=> L-1-Pyrroline-3-hydroxy-5-carboxylate. Hydroxyproline + NAD+ <=> L-1-Pyrroline-3-hydroxy-5-carboxylate + NADH + H+ (R03291, EC 1.5.1.2). Catalysed by pyrroline-5-carboxylate reductase: LSA_00680.
